A KEGG organism pathway
Organism: Xanthomonas euvesicatoria pv. vesicatoria (Prokaryotes > Bacteria > other Gammaproteobacteria > Xanthomonas)
The steps and any description are KEGG's general ones. This genome's genes are matched to them by orthology.

Reactions:
  5-Oxopentanoate <=> Glutarate. 5-Oxopentanoate + NAD+ + H2O <=> Glutarate + NADH + H+ (R02401, EC 1.2.1.20). Catalysed by succinate-semialdehyde dehydrogenase / glutarate-semialdehyde dehydrogenase: XCV2647.
  Glutaryl-CoA => Crotonoyl-CoA. Glutaryl-CoA + Electron-transferring flavoprotein <=> Crotonoyl-CoA + Reduced electron-transferring flavoprotein + CO2 (R02488, EC 1.3.8.6). Catalysed by glutaryl-CoA dehydrogenase: XCV1529.
  Crotonoyl-CoA => (S)-3-Hydroxybutanoyl-CoA. (S)-3-Hydroxybutanoyl-CoA <=> Crotonoyl-CoA + H2O (R03026, EC 4.2.1.17). Catalysed by 3-hydroxyacyl-CoA dehydrogenase / enoyl-CoA hydratase / 3-hydroxybutyryl-CoA epimerase: fadB (XCV1369).
  (S)-3-Hydroxybutanoyl-CoA <=> Acetoacetyl-CoA. (S)-3-Hydroxybutanoyl-CoA + NAD+ <=> Acetoacetyl-CoA + NADH + H+ (R01975, EC 1.1.1.35). Catalysed by 3-hydroxyacyl-CoA dehydrogenase / enoyl-CoA hydratase / 3-hydroxybutyryl-CoA epimerase: fadB.
  Acetoacetyl-CoA => Acetyl-CoA. 2 Acetyl-CoA <=> CoA + Acetoacetyl-CoA (R00238, EC 2.3.1.9). Catalysed by acetyl-CoA C-acetyltransferase: thlA (XCV1401), XCV0198.
  L-Lysine <=> D-Lysine (R00460, EC 5.1.1.10). Catalysed by amino-acid racemase: XCV1832.
  L-2-Aminoadipate 6-semialdehyde <=> L-2-Aminoadipate (R13037). Catalysed by L-aminoadipate-semialdehyde dehydrogenase: XCV1838.
  2-Oxoadipate => (R)-2-Hydroxyglutarate. 2-Oxoadipate + Oxygen <=> (R)-2-Hydroxyglutarate + CO2 (R13011, EC 1.13.11.93). Catalysed by 2-oxoadipate dioxygenase/decarboxylase: XCV3968.
  [Dihydrolipoyllysine-residue succinyltransferase] S-glutaryldihydrolipoyllysine => Glutaryl-CoA. Glutaryl-CoA + Enzyme N6-(dihydrolipoyl)lysine <=> CoA + [Dihydrolipoyllysine-residue succinyltransferase] S-glutaryldihydrolipoyllysine (R02571, EC 2.3.1.61). Catalysed by 2-oxoglutarate dehydrogenase E2 component (dihydrolipoamide succinyltransferase): sucB (XCV1577).
  Enzyme N6-(dihydrolipoyl)lysine => Enzyme N6-(lipoyl)lysine. Enzyme N6-(dihydrolipoyl)lysine + NAD+ <=> Enzyme N6-(lipoyl)lysine + NADH + H+ (R07618, EC 1.8.1.4). Catalysed by dihydrolipoyl dehydrogenase: XCV2303, lpd (XCV1576), lpdA (XCV3777).
  4-Trimethylammoniobutanal => 4-Trimethylammoniobutanoate. 4-Trimethylammoniobutanal + NAD+ + H2O <=> 4-Trimethylammoniobutanoate + NADH + H+ (R03283, EC 1.2.1.3). Catalysed by aldehyde dehydrogenase (NAD+): XCV0917, XCV4345.

Compounds on the reference map, across all species:
Acetyl-CoA; 2-Oxoglutarate; Glycine; Succinate; L-Lysine; Thiamin diphosphate; Butanoyl-CoA; Acetoacetate; 2-Oxoadipate; Acetoacetyl-CoA; L-Pipecolate; 5-Aminopentanoate; N6-(L-1,3-Dicarboxypropyl)-L-lysine; (S)-2,3,4,5-Tetrahydropyridine-2-carboxylate; Carnitine; Glutarate; Glutaryl-CoA; D-Lysine; Crotonoyl-CoA; L-2-Aminoadipate; 5-Aminopentanamide; (R)-2-Hydroxyglutarate; (3S)-3,6-Diaminohexanoate; (S)-3-Hydroxybutanoyl-CoA; 4-Trimethylammoniobutanal; 4-Trimethylammoniobutanoate; (3S,5S)-3,5-Diaminohexanoate; Procollagen 5-hydroxy-L-lysine; (3S)-3-Hydroxy-N6,N6,N6-trimethyl-L-lysine; Cadaverine; Protein lysine; N6-Acetyl-L-lysine; 5-Acetamidopentanoate; (S)-2-Hydroxyglutarate; 6-Amino-2-oxohexanoate; 5-Oxopentanoate; 5-Phosphooxy-L-lysine; (S)-5-Amino-3-oxohexanoic acid; N6,N6,N6-Trimethyl-L-lysine; D-Lysopine; L-2-Aminoadipate 6-semialdehyde; Delta1-Piperideine-2-carboxylate; 5-(D-Galactosyloxy)-L-lysine-procollagen; (2R,5S)-2,5-Diaminohexanoate; L-3-Aminobutyryl-CoA; Protein N6-methyl-L-lysine; Protein N6,N6-dimethyl-L-lysine; Protein N6,N6,N6-trimethyl-L-lysine; 6-Acetamido-2-oxohexanoate; 2-Amino-5-oxohexanoate; [Dihydrolipoyllysine-residue succinyltransferase] S-glutaryldihydrolipoyllysine; 5-Aminopentanal; Enzyme N6-(lipoyl)lysine; Enzyme N6-(dihydrolipoyl)lysine; L-Hydroxylysine; 4-Carboxy-1-hydroxybutyryl-ThPP

This pathway is Lysine degradation - Xanthomonas euvesicatoria pv. vesicatoria.
KEGG pathway xcv00310
Class: Metabolism > Amino acid metabolism

Related pathways:
  Citrate cycle (TCA cycle); Lysine biosynthesis; Penicillin and cephalosporin biosynthesis; Biotin metabolism
